Lysine biosynthesis in an organism or community that the file does not name
Subsystem of 2014_06_16_model (marichards/methanococcus), a genome-scale metabolic model of an organism or community that the file does not name. It holds 9 reactions and 5 genes.
The model file names no subsystems; reactions are grouped by the subsystem or pathway that their identifiers have in BiGG, VMH, KEGG or MetaCyc, so a group may be only a fragment of its pathway.

- L-2-Amino-6-oxopimelate → H + H2O + tetrahydrodipicolinate in the cytosol. rxn03012 (EC 3.5.99.-), no gene assigned.
- Acetyl-CoA + H2O + tetrahydrodipicolinate → CoA + L-2-Acetamido-6-oxopimelate in the cytosol. Acetyl-CoA:L-2,3,4,5-tetrahydrodipicolinate N2-acetyltransferase (EC 2.3.1.89), encoded by mmp0350.
- L-Glutamate + L-2-Acetamido-6-oxopimelate → 2-Oxoglutarate + N-acetyl-LL-2_6-diaminopimelate in the cytosol. Acetyl-L,L-diaminopimelate aminotransferase (EC 2.6.1.-), encoded by mmp1072.
- H2O + N-acetyl-LL-2_6-diaminopimelate → Acetate + LL-2_6-Diaminopimelate in the cytosol. N6-Acetyl-LL-2,6-diaminoheptanedioate amidohydrolase (EC 3.5.1.47), no gene assigned.
- LL-2_6-Diaminopimelate ⇌ meso-2_6-Diaminopimelate in the cytosol. LL-2,6-Diaminoheptanedioate 2-epimerase (EC 5.1.1.7), encoded by mmp0917.
- H + meso-2_6-Diaminopimelate → CO2 + L-Lysine in the cytosol. meso-2,6-Diaminoheptanedioate carboxy-lyase (EC 4.1.1.20), encoded by mmp1200.
- ATP + meso-2_6-Diaminopimelate + UDP-N-acetylmuramoyl-L-alanyl-D-glutamate → H + Phosphate + ADP + UDP-N-acetylmuramoyl-L-alanyl-D-gamma-glutamyl-meso-2-6-diaminopimelate in the cytosol. UDP-N-acetylmuramoyl-L-alanyl-D-glutamate:meso-2,6- (EC 6.3.2.13), no gene assigned.
- ATP + UDP-N-acetylmuramoyl-L-alanyl-D-gamma-glutamyl-meso-2-6-diaminopimelate + Ala-Ala → H + Phosphate + ADP + UDP-N-acetylmuramoyl-L-alanyl-D-glutamyl-6-carboxy-L-lysyl-D-alanyl-_D-alanine in the cytosol. UDP-N-acetylmuramoyl-L-alanyl-D-glutamyl-meso-2,6- (EC 6.3.2.10, 6.3.2.15), no gene assigned.
- H + NADPH + Dihydrodipicolinate → NADP + tetrahydrodipicolinate in the cytosol. 2,3,4,5-Tetrahydrodipicolinate:NADP+ oxidoreductase (EC 1.3.1.26), encoded by mmp0923.

Genes: mmp0917, mmp1200, mmp0350, mmp1072, mmp0923